AGORA2 Salmonella enterica subsp enterica serovar Enteritidis str SARB17: Arginine and proline metabolism
Organism: Salmonella enterica subsp enterica serovar Enteritidis str SARB17
44 reactions and 68 genes.

1. 1-Pyrroline-4-hydroxy-2-carboxylate aminohydrolase (decyclizing) (1P4H2CBXLAH), EC 3.5.4.22
   1-Pyrroline-4-hydroxy-2-carboxylate + Water + proton <=> 2,5-Dioxopentanoate + Ammonium  (cytosol)
   Genes: SEEERB17_RS35995
   MetaNetX MNXR93752

2. trans-4-Hydroxy-L-proline 2-epimerase (4HPROI), EC 5.1.1.8
   trans-4-hydroxy-L-proline <=> cis-4-Hydroxy-D-proline  (cytosol)
   Genes: WP_001727271.1
   MetaNetX MNXR85052

3. 5-deoxyadenosine nuclosidase (5DOAN)
   5-Deoxyadenosine + Water => 5-deoxyribose + Adenine  (cytosol)

4. acetylornithine transaminase (ACOTA), EC 2.6.1.11
   N(2)-acetyl-L-ornithine + 2-Oxoglutarate <=> 2-acetamido-5-oxopentanoate + L-glutamate  (cytosol)
   Genes: 1029984.3.3521_7.peg
   MetaNetX MNXR30610

5. glutamate 5-kinase (GLU5K), EC 2.7.2.11
   ATP + L-glutamate => ADP + L-Glutamate 5-phosphate  (cytosol)
   Genes: 1029984.3.4062.peg
   MetaNetX MNXR32778

6. Glutamate-5-semialdehyde dehydrogenase, reversible (G5SDr), EC 1.2.1.41
   L-Glutamate 5-phosphate + proton + Nicotinamide adenine dinucleotide phosphate - reduced <=> L-Glutamate 5-semialdehyde + Nicotinamide adenine dinucleotide phosphate + hydrogenphosphate  (cytosol)
   Genes: 1029984.3.4061.peg
   MetaNetX MNXR2454

7. ornithine transacetylase (ORNTAC), EC 2.3.1.35
   N(2)-acetyl-L-ornithine + L-glutamate <=> N-acetyl-L-glutamate(2-) + Ornithine  (cytosol)
   Genes: 1029984.3.3522_17.peg
   MetaNetX MNXR32051

8. acetylglutamate kinase (ACGK), EC 2.7.2.8
   N-acetyl-L-glutamate(2-) + ATP => N-acetyl-L-gamma-glutamyl phosphate(3-) + ADP  (cytosol)
   Genes: (WP_001068656.1 or SEEERB17_RS41660) or (SEEERB17_RS41660 or WP_001068656.1)
   MetaNetX MNXR382

9. L-Arginine:glycine amidinotransferase (ARGAMDTR)
   4-Aminobutanoate + L-arginine <=> 4-Guanidinobutanoate + Ornithine  (cytosol)
   Genes: SEEERB17_RS41690 or SEEERB17_RS35090 or WP_000130175.1

10. 4-Guanidinobutanoate amidinohydrolase (4GBTAH)
   4-Guanidinobutanoate + Water <=> 4-Aminobutanoate + Urea  (cytosol)
   Genes: SEEERB17_RS31425 or WP_001727434.1

11. Adenosylmethionine Decarboxylase (ADMDC), EC 4.1.1.50
   S-Adenosyl-L-methionine + proton => S-Adenosylmethioninamine + Carbon dioxide  (cytosol)
   Genes: SEEERB17_RS26745
   Rhea 15984; KEGG R00178; MetaNetX MNXR95455

12. allophanate hydrolase (ALPHNH), EC 3.5.1.54
   Allophanate + Water + 3 proton => 2 Carbon dioxide + 2 Ammonium  (cytosol)
   Genes: SEEERB17_RS33695 and SEEERB17_RS33700
   MetaNetX MNXR81667

13. amidase (AMID), EC 3.5.1.4
   4-Guanidinobutanamide + Water => 4-Guanidinobutanoate + Ammonium  (cytosol)
   Genes: SEEERB17_RS44140
   MetaNetX MNXR81677

14. amidase (AMID2), EC 3.5.1.4
   Water + 2-Phenylacetamide => Ammonium + phenylacetate  (cytosol)
   Genes: SEEERB17_RS44140
   MetaNetX MNXR81678

15. amidase (AMID4), EC 3.5.1.4
   Acetamide + Water => Acetate + Ammonium  (cytosol)
   Genes: SEEERB17_RS44140
   MetaNetX MNXR81680

16. amidase (AMID5), EC 3.5.1.4
   Acrylamide + Water => acrylate + Ammonium  (cytosol)
   Genes: SEEERB17_RS44140
   MetaNetX MNXR81681

17. Arginine deiminase (ARGDA), EC 3.5.3.6
   L-arginine + Water => L-citrulline + Ammonium  (cytosol)
   Genes: (SEEERB17_RS33505 or WP_001727691.1) or (SEEERB17_RS33505 or WP_001727691.1)
   MetaNetX MNXR81722

18. arginine decarboxylase (ARGDC), EC 4.1.1.19
   L-arginine + proton => agmatinium(2+) + Carbon dioxide  (cytosol)
   Genes: SEEERB17_RS40590 or SEEERB17_RS30125 or (WP_001278580.1 or WP_001728427.1)
   MetaNetX MNXR778

19. agmatinase (AGMT), EC 3.5.3.11
   agmatinium(2+) + Water => Putrescine + Urea  (cytosol)
   Genes: WP_000105550.1 or SEEERB17_RS30075
   MetaNetX MNXR558

20. Spermidine:putrescine 4-aminobutyltransferase (PSCNABT)
   Putrescine + Spermidine <=> trimethylenediaminium + Homospermidine  (cytosol)
   Genes: WP_000197213.1 or SEEERB17_RS28365 or SEEERB17_RS43690

21. Putrescine:putrescine 4-aminobutyltransferase (ammonia-forming) (PTRCABT)
   2 Putrescine <=> Homospermidine + Ammonium  (cytosol)
   Genes: WP_000197213.1 or SEEERB17_RS43690 or SEEERB17_RS28365

22. Putrescine Transaminase (PTRCTA), EC 2.6.1.29
   2-Oxoglutarate + Putrescine => 4-Aminobutanal + L-glutamate  (cytosol)
   Genes: SEEERB17_RS42025 or WP_001728594.1
   MetaNetX MNXR32288

23. Arginine racemase (ARGR)
   L-arginine <=> D-arginine  (cytosol)
   Genes: SEEERB17_RS29095 or SEEERB17_RS27795

24. Arginine succinyltransferase (AST), EC 2.3.1.109
   L-arginine + Succinyl-CoA => Coenzyme A + proton + N2-Succinyl-L-arginine  (cytosol)
   Genes: SEEERB17_RS28280 or WP_001727076.1
   MetaNetX MNXR879

25. Succinylarginine dihydrolase (SADH), EC 2.6.1.69
   2 Water + 2 proton + N2-Succinyl-L-arginine => Carbon dioxide + 2 Ammonium + N2-Succinyl-L-ornithine  (cytosol)
   Genes: (SEEERB17_RS28270 or WP_001727074.1) or (SEEERB17_RS33505 or WP_001727691.1)
   MetaNetX MNXR84149

26. Succinylornithine transaminase (SOTA), EC 2.6.1.81
   2-Oxoglutarate + N2-Succinyl-L-ornithine => L-glutamate + N2-Succinyl-L-glutamate 5-semialdehyde  (cytosol)
   Genes: SEEERB17_RS28285
   MetaNetX MNXR32423

27. Succinylglutamic semialdehyde dehydrogenase (SGSAD), EC 1.2.1.71
   Water + Nicotinamide adenine dinucleotide + N2-Succinyl-L-glutamate 5-semialdehyde => 2 proton + Nicotinamide adenine dinucleotide - reduced + N2-Succinyl-L-glutamate  (cytosol)
   Genes: SEEERB17_RS28275
   MetaNetX MNXR4831

28. Succinylglutamate desuccinylase (SGDS), EC 3.5.1.96
   Water + N2-Succinyl-L-glutamate => L-glutamate + Succinate  (cytosol)
   Genes: (WP_001727073.1 or SEEERB17_RS28265) or (WP_001727073.1 or SEEERB17_RS28265)
   MetaNetX MNXR32394

29. Carbamate kinase (CBMKr), EC 2.7.2.2
   ATP + Carbon dioxide + Ammonium <=> ADP + Carbamoyl phosphate + 2 proton  (cytosol)
   Genes: SEEERB17_RS33500 or WP_001727690.1
   MetaNetX MNXR81878

30. N-acetylornithine carbamoyltransferase (ACOCT), EC 2.1.3.9
   N(2)-acetyl-L-ornithine + Carbamoyl phosphate => N-Acetyl-L-citrulline + hydrogenphosphate  (cytosol)
   Genes: SEEERB17_RS30065 or WP_001727257.1 or WP_000087326.1 or WP_000098650.1 or WP_001727250.1 or WP_001103265.1 or WP_001727259.1 or SEEERB17_RS38160
   MetaNetX MNXR8742

31. Creatinine iminohydrolase (CRTNIH)
   creatinine + Water + proton <=> N-Methylhydantoin + Ammonium  (cytosol)
   Genes: SEEERB17_RS27825 or WP_001176284.1

32. L-Erythro-4-Hydroxyglutamate:2-Oxoglutarate Aminotransferase (EHGLAT), EC 2.6.1.1
   2-Oxoglutarate + erythro-4-hydroxy-L-glutamate(1-) => 4-hydroxy-2-oxoglutarate(2-) + L-glutamate  (cytosol)
   Genes: SEEERB17_RS34965
   MetaNetX MNXR33771

33. 2-dehydro-3-deoxy-phosphogluconate aldolase (DDPGA), EC 4.1.2.14
   4-hydroxy-2-oxoglutarate(2-) <=> glyoxylate + Pyruvate  (cytosol)
   Genes: (SEEERB17_RS43285 and (SEEERB17_RS33405 or SEEERB17_RS34630 or SEEERB17_RS43285)) or (SEEERB17_RS33405 or SEEERB17_RS34630 or SEEERB17_RS43285)
   MetaNetX MNXR1487

34. gamma-glutamyl-gamma aminobutyric acid dehydrogenase (GGGABADr), EC 1.2.1.-
   gamma-glutamyl-gamma-butyraldehyde + Water + Nicotinamide adenine dinucleotide phosphate <=> gamma-glutamyl-gamma aminobutyric acid + 2 proton + Nicotinamide adenine dinucleotide phosphate - reduced  (cytosol)
   Genes: WP_000799940.1 or WP_001726969.1 or SEEERB17_RS37060
   MetaNetX MNXR2598

35. Gamma-glutamyl-gamma aminobutyric acid dehydrogenase, NAD (GGGABARr), EC 1.2.1.-
   gamma-glutamyl-gamma-butyraldehyde + Water + Nicotinamide adenine dinucleotide <=> gamma-glutamyl-gamma aminobutyric acid + 2 proton + Nicotinamide adenine dinucleotide - reduced  (cytosol)
   Genes: WP_001726969.1 or WP_000799940.1 or SEEERB17_RS37060
   MetaNetX MNXR85589

36. S-Adenosyl-L-methionine:[myelin-basic-protein]-arginine N-omega methyltransferase (MBPAOMT)
   S-Adenosyl-L-methionine + [Myeline basic protein] L-arginine <=> S-Adenosyl-L-homocysteine + proton + [Myeline basic protein] N(omega)-methyl-L-arginine  (cytosol)
   Genes: WP_001727118.1

37. methylthioadenosine nucleosidase (MTAN), EC 3.2.2.16
   5-Methylthioadenosine + Water => 5-Methylthio-D-ribose + Adenine  (cytosol)
   Genes: SEEERB17_RS42925 and SEEERB17_RS42925
   MetaNetX MNXR3638

38. L-ProlineNAD+ 5-Oxidoreductase, reversible (PRO1xr)
   Nicotinamide adenine dinucleotide + L-proline <=> 1-Pyrroline-5-carboxylate + 2 proton + Nicotinamide adenine dinucleotide - reduced  (cytosol)
   Genes: 1029984.3.2183_5.peg or 1029984.3.2184_5.peg

39. Proline Dehydrogenase (PROD2), EC 1.5.-.-, 1.5.99.8
   Flavin adenine dinucleotide oxidized + L-proline => 1-Pyrroline-5-carboxylate + Flavin adenine dinucleotide reduced + proton  (cytosol)
   Genes: SEEERB17_RS46695
   KEGG R10507; MetaNetX MNXR103187

40. Proline dehydrogenase (trans-4-Hydroxy-L-proline) (PROD3), EC 1.5.99.8
   trans-4-hydroxy-L-proline + Flavin adenine dinucleotide oxidized <=> L-1-Pyrroline-3-hydroxy-5-carboxylate + Flavin adenine dinucleotide reduced + proton  (cytosol)
   Genes: SEEERB17_RS46695
   MetaNetX MNXR85051

41. Glutathionylspermidine amidase (GSPMDA), EC 3.5.1.78
   Glutathionylspermidine + Water => Reduced glutathione + Spermidine  (cytosol)
   Genes: SEEERB17_RS32400
   MetaNetX MNXR2822

42. Glutathionylspermidine synthetase (GSPMDS), EC 6.3.1.8
   ATP + Reduced glutathione + Spermidine => ADP + Glutathionylspermidine + proton + hydrogenphosphate  (cytosol)
   Genes: SEEERB17_RS32400 or WP_000442833.1
   MetaNetX MNXR2823

43. Spermidine acetyltransferase (SPMDAT1), EC 2.3.1.57
   Acetyl-CoA + Spermidine => N(1)-acetylspermidinium(2+) + Coenzyme A + proton  (cytosol)
   Genes: WP_000199997.1 or SEEERB17_RS31660
   MetaNetX MNXR104491

44. Spermidine acetyltransferase (N8) (SPMDAT2), EC 2.3.1.57, 2.6.1.29
   Acetyl-CoA + Spermidine => Coenzyme A + proton + N(8)-acetylspermidinium(2+)  (cytosol)
   Genes: SEEERB17_RS31660 or WP_000199997.1
   MetaNetX MNXR104492